Membrane bioenergetics in Bacillus subtilis subsp. subtilis str. 168
Subsystem of SvH1_transposed_filled_constrained (YahyaFarooqi/AntiGEM), a genome-scale metabolic model of Bacillus subtilis subsp. subtilis str. 168. It holds 3 reactions and 10 genes.
The model file names no subsystems; reactions are grouped by the subsystem or pathway that their identifiers have in BiGG, VMH, KEGG or MetaCyc, so a group may be only a fragment of its pathway.

1. Cytochrome c reductase  menaquinol 7 3 protons
   2 Ferricytochrome c C42H50FeN8O6S2 [cytosol] + H+ [cytosol] + Menaquinol 7 [cytosol] -> 2 Ferrocytochrome c C42H50FeN8O6S2 [cytosol] + 3 H+ [extracellular space] + Menaquinone 7 [cytosol]
   Genes: qcrA and qcrB and qcrC
   MetaNetX MNXR138193

2. Cytochrome c oxidase  He   2, EC 1.9.3.1
   2 Ferrocytochrome c C42H50FeN8O6S2 [cytosol] + 6 H+ [cytosol] + 0.5 O2 [cytosol] -> 2 Ferricytochrome c C42H50FeN8O6S2 [cytosol] + H2O [cytosol] + 4 H+ [extracellular space]
   Genes: ctaC and ctaD and ctaE and ctaF
   MetaNetX MNXR138190

3. NADH dehydrogenase  Menaquinone 7  no proton
   H+ + Menaquinone 7 + Nicotinamide adenine dinucleotide - reduced -> Menaquinol 7 + Nicotinamide adenine dinucleotide  (cytosol)
   Genes: yutJ or ndh or yumB
   Rhea 35562, 35559; MetaNetX MNXR101871